Purine metabolism in Klebsiella oxytoca
Subsystem of 571.376 (emmamglass/ProbioticsAndWomensHealth), a genome-scale metabolic model of Klebsiella oxytoca. It holds 100 reactions and 141 genes.
The model file names no subsystems; reactions are grouped by the subsystem or pathway that their identifiers have in BiGG, VMH, KEGG or MetaCyc, so a group may be only a fragment of its pathway.
Identifiers like lep:Lepto7376_4199 are KEGG genes, often of other species, which seem to stand in for this genome's matching genes.

- ATP => PPi + cAMP + H+ in the cytosol. Adenylate Cyclase, Nucleus (EC 4.6.1.1), encoded by lep:Lepto7376_4199 or cyt:cce_4928 or lfs:HFV01_24045 or rga:RGR602_PC00371 or oni:Osc7112_4059 or ree:electrica_04883 or rti:DC20_18105 or rhl:LPU83_pLPU83d0820 or ter:Tery_3412 or fri:FraEuI1c_6737 or emx:FKV68_25480 or dsf:UWK_00157 or dpr:Despr_0723 or arp:NIES39_E02730 or bof:FQV39_14950 or sulr:B649_05835 or emx:FKV68_21460 or oac:Oscil6304_5106 or len:LEP3755_10520.
- H2O + cAMP => AMP + H+ in the cytosol. Adenosine 3',5'-Phosphate 5'-Nucleotidohydrolase, Nucleus (EC 3.1.4.17, 3.1.4.53), encoded by koe:A225_5043 or eio:H9L01_08020 or kox:KOX_09415 or fsy:FsymDg_3445.
- GTP => cGMP + PPi + H+ in the cytosol. Guanylate Cyclase, Nucleus (EC 4.6.1.1, 4.6.1.2), encoded by lep:Lepto7376_4199 or cyt:cce_4928 or lfs:HFV01_24045 or rga:RGR602_PC00371 or oni:Osc7112_4059 or ree:electrica_04883 or rti:DC20_18105 or rhl:LPU83_pLPU83d0820 or ter:Tery_3412 or fri:FraEuI1c_6737 or emx:FKV68_25480 or dsf:UWK_00157 or dpr:Despr_0723 or arp:NIES39_E02730 or bof:FQV39_14950 or sulr:B649_05835 or emx:FKV68_21460 or oac:Oscil6304_5106 or len:LEP3755_10520.
- H2O + ATP => ADP + Phosphate + H+ in the cytosol. 3.6.4.9-RXN (EC 3.6.1.15, 3.6.1.3, 3.6.1.5), encoded by saf:SULAZ_1426 or gps:C427_1952 or kom:HR38_11855 or hha:Hhal_2185 or gms:SOIL9_02260 or tbh:Tbon_13210 or kox:KOX_01150 or cmq:B840_02390.
- ADPribose + H2O => AMP + 2 H+ + ribose-5-phosphate in the cytosol. Adp-Ribose Pyrophosphatase (EC 3.6.1.-, 3.6.1.13, 3.6.1.21), encoded by eae:EAE_06690 or ret:RHE_CH01485 or kox:KOX_02975 or koe:A225_5393.
- GDP + Phosphoenolpyruvate + H+ <=> Pyruvate + GTP in the cytosol. GTP:pyruvate 2-O-phosphotransferase (EC 2.7.1.40), encoded by kox:KOX_23870 or kox:KOX_22750.
- dGDP + Phosphoenolpyruvate + H+ <=> dGTP + Pyruvate in the cytosol. dATP:pyruvate O2-phosphotransferase (EC 2.7.1.40), encoded by kox:KOX_23870 or kox:KOX_22750.
- dADP + Phosphoenolpyruvate + H+ <=> dATP + Pyruvate in the cytosol. dATP:pyruvate 2-O-phosphotransferase (EC 2.7.1.40), encoded by kox:KOX_23870 or kox:KOX_22750.
- ATP + dADP <=> ADP + dATP in the cytosol. Dadp Phosphotransferase (EC 2.7.4.6), encoded by koe:A225_4373.
- ATP + dGDP <=> ADP + dGTP in the cytosol. Dgdp Phosphotransferase (EC 2.7.4.6), encoded by koe:A225_4373.
- H2O + dGTP <=> Triphosphate + Deoxyguanosine + H+ in the cytosol. dGTP triphosphohydrolase (EC 3.1.5.1), encoded by koc:AB185_31045.
- H2O + dGTP => PPi + 2 H+ + dGMP in the cytosol. 2'-Deoxyguanosine 5'-triphosphate diphosphohydrolase (EC 3.6.1.-, 3.6.1.19), encoded by kox:KOX_02715 or cst:CLOST_0588.
- dGMP + H2O => Phosphate + Deoxyguanosine in the cytosol. 2'-Deoxyguanosine 5'-monophosphate phosphohydrolase (EC 3.1.3.5), encoded by kox:KOX_10270 or eae:EAE_24445 or kox:KOX_01045 or csh:Closa_3590 or bih:BIP78_1623 or kox:KOX_04655 or koe:A225_0636 or kox:KOX_13075 or klw:DA718_28800.
- ATP + H+ + dGMP <=> ADP + dGDP in the cytosol. Dgmp Phosphotransferase (EC 2.7.4.12, 2.7.4.8), encoded by kox:KOX_06000.
- GDP + trdrd <=> H2O + dGDP + trdox in the cytosol. 2'-Deoxyguanosine 5'-diphosphate:oxidized-thioredoxin (EC 1.17.4.1), encoded by kok:KONIH1_22735 or jpo:G7058_09485 or kox:KOX_00445 or mcb:Mycch_1002 or koc:AB185_15965 or klw:DA718_08685.
- ADP + trdrd <=> H2O + dADP + trdox in the cytosol. 2'-Deoxyadenosine 5'-diphosphate:oxidized-thioredoxin (EC 1.17.4.1), encoded by kok:KONIH1_22735 or jpo:G7058_09485 or kox:KOX_00445 or mcb:Mycch_1002 or koc:AB185_15965 or klw:DA718_08685.
- ATP + H+ + dAMP <=> ADP + dADP in the cytosol. Atp:Damp Phosphotransferase (EC 2.7.4.11, 2.7.4.3), encoded by klw:DA718_21825.
- H2O + AMP => Phosphate + Adenosine in the cytosol. 5'-Nucleotidase (EC 3.1.3.5), encoded by kox:KOX_10270 or kox:KOX_01045 or csh:Closa_3590 or bih:BIP78_1623 or kox:KOX_04655 or koe:A225_0636 or kox:KOX_13075 or klw:DA718_28800.
- Adenosine + Phosphate <=> Adenine + Ribose 1-phosphate in the cytosol. Purine Nucleoside Phosphorylase (EC 2.4.2.1), encoded by klw:DA718_24480 or apv:Apar_0977 or kox:KOX_12425 or cyo:CD187_14930.
- Adenine + deoxyribose-1-phosphate => Deoxyadenosine + Phosphate in the cytosol. Deoxyadenosine:orthophosphate ribosyltransferase (EC 2.4.2.1), encoded by klw:DA718_24480 or apv:Apar_0977 or cyo:CD187_14930.
- H2O + H+ + Deoxyadenosine <=> NH3 + Deoxyinosine in the cytosol. Deoxyadenosine Aminohydrolase (EC 3.5.4.4), encoded by kll:BJF97_16100.
- H2O + H+ + Adenine <=> NH3 + HYXN in the cytosol. Adenine aminohydrolase (EC 3.5.4.2), encoded by kll:BJF97_19715 or acin:CBP34_04590.
- HYXN + Ribose 1-phosphate => Inosine + Phosphate in the cytosol. Inosine:Phosphate Alpha-D-Ribosyltransferase (EC 2.4.2.1, 2.4.2.15), encoded by klw:DA718_24480 or apv:Apar_0977 or kox:KOX_12425 or cyo:CD187_14930.
- IMP + H2O <=> Phosphate + Inosine in the cytosol. 5'-AMP nucleotidase (EC 3.1.3.5, 3.1.3.99), encoded by kox:KOX_10270 or kox:KOX_01045 or csh:Closa_3590 or bih:BIP78_1623 or kox:KOX_04655 or koe:A225_0636 or kox:KOX_13075 or klw:DA718_28800.
- H2O + H+ + Adenosine <=> NH3 + Inosine in the cytosol. Adenosine Deaminase (EC 3.5.4.4), encoded by kll:BJF97_16100.
- ATP + Inosine <=> ADP + H+ + IMP in the cytosol. Inosine Kinase (EC 2.7.1.73), encoded by kox:KOX_13060.
- H2O + NAD + IMP <=> NADH + H+ + XMP in the cytosol. IMP dehydrogenase (EC 1.1.1.205), encoded by cbla:CBLAS_0458 or kox:KOX_27220.
- XMP + H2O => Phosphate + Xanthosine in the cytosol. Xanthosine 5'-Phosphate Phosphohydrolase (EC 3.1.3.5), encoded by kox:KOX_10270 or kox:KOX_01045 or csh:Closa_3590 or bih:BIP78_1623 or kox:KOX_04655 or koe:A225_0636 or kox:KOX_13075 or klw:DA718_28800.
- H2O + Xanthosine <=> D-Ribose + XAN in the cytosol. RXN0-363 (EC 3.2.2.1, 3.2.2.8), encoded by ppe:PEPE_0161 or maru:FIU81_09755.
- XAN + Ribose 1-phosphate => Xanthosine + Phosphate in the cytosol. Xanthosine:Orthophosphate Ribosyltransferase (EC 2.4.2.-, 2.4.2.1), encoded by klw:DA718_24480 or apv:Apar_0977 or kox:KOX_12425 or kox:KOX_26800 or cyo:CD187_14930.
- PRPP + XAN => PPi + H+ + XMP in the cytosol. Xmp:Pyrophosphate Phosphoribosyltransferase (EC 2.4.2.22, 2.4.2.8), encoded by kva:Kvar_4249 or ebf:D782_3608.
- ATP + NH3 + XMP => PPi + AMP + 3 H+ + GMP in the cytosol. Gmp Synthetase (EC 6.3.4.1, 6.3.5.2), encoded by kox:KOX_20300 or chv:CHELV3228_0390 or kox:KOX_27215 or kox:KOX_26875.
- H2O + GMP <=> Phosphate + Guanosine in the cytosol. 5'-AMP nucleotidase (EC 3.1.3.5), encoded by kox:KOX_10270 or kox:KOX_01045 or csh:Closa_3590 or bih:BIP78_1623 or kox:KOX_04655 or koe:A225_0636 or kox:KOX_13075 or klw:DA718_28800.
- ATP + Guanosine <=> ADP + H+ + GMP in the cytosol. ATP:guanosine 5'-phosphotransferase (EC 2.7.1.73), encoded by kox:KOX_13060.
- ATP + H+ + GMP <=> ADP + GDP in the cytosol. Guanylate Kinase (EC 2.7.4.8), encoded by kox:KOX_06000.
- NADPH + 2 H+ + GMP => NADP + NH3 + IMP in the cytosol. Inosine-5'-Phosphate:Nadp+ Oxidoreductase (Aminating) (EC 1.6.6.8, 1.7.1.7), encoded by kox:KOX_10990.
- GTP + L-Aspartate + IMP => Phosphate + GDP + 2 H+ + Adenylosuccinate in the cytosol. ADENYLOSUCCINATE-SYNTHASE-RXN (EC 6.3.4.4), encoded by koc:AB185_33700.
- Adenylosuccinate <=> AMP + Fumarate in the cytosol. 6-N-(1,2-dicarboxyethyl)AMP AMP-lyase (EC 4.3.2.2), encoded by psts:E05_36400 or kox:KOX_17535.
- SAICAR <=> AICAR + Fumarate in the cytosol. 6-N-(1,2-Dicarboxyethyl)Amp Amp-Lyase (EC 4.3.2.2), encoded by psts:E05_36400 or kox:KOX_17535.
- 10-Formyltetrahydrofolate + AICAR <=> FAICAR + Tetrahydrofolate in the cytosol. 10-Formyltetrahydrofolate:5'-phosphoribosyl-5-amino-4- (EC 2.1.2.3), encoded by koc:AB185_05585.
- 10-Formyltetrahydrofolate + GAR <=> H+ + Tetrahydrofolate + N-Formyl-GAR in the cytosol. Phosphoribosylglycinamide Formyltransferase (EC 2.1.2.2), encoded by kox:KOX_27160 or koe:A225_3661.
- H2O + ATP + L-Glutamine + N-Formyl-GAR => 5'-Phosphoribosylformylglycinamidine + ADP + Phosphate + L-Glutamate + H+ in the cytosol. Phosphoribosylformylglycinamidine Synthase (EC 6.3.5.3), encoded by hco:LOKO_01542 or koc:AB185_14505.
- ATP + 5'-Phosphoribosylformylglycinamidine <=> AIR + ADP + Phosphate + H+ in the cytosol. Phosphoribosylformylglycinamidine Cyclo-Ligase (EC 6.3.3.1), encoded by kom:HR38_25315.
- ATP + H2CO3 + AIR => 5-phosphoribosyl-5-carboxyaminoimidazole + ADP + Phosphate + 2 H+ in the cytosol. 5-Amino-1-(5-Phospho-D-Ribosyl)Imidazole:Carbon-Dioxide Ligase (Adp-Forming) (EC 6.3.4.18), encoded by kox:KOX_13195.
- FAICAR => H2O + IMP in the cytosol. IMP 1,2-hydrolase (decyclizing) (EC 2.1.2.3, 3.5.4.10), encoded by koc:AB185_05585.
- H2O + Guanosine <=> Guanine + beta-D-Ribofuranose in the cytosol. Guanosine ribohydrolase (EC 3.2.2.1), encoded by ppe:PEPE_0161 or maru:FIU81_09755.
- Guanine + deoxyribose-1-phosphate => Deoxyguanosine + Phosphate in the cytosol. Deoxyguanosine:orthophosphate ribosyltransferase (EC 2.4.2.1, 2.4.2.4), encoded by klw:DA718_24480 or apv:Apar_0977 or cyo:CD187_14930.
- Guanine + Ribose 1-phosphate => Guanosine + Phosphate in the cytosol. Purine Nucleoside Phosphorylase (EC 2.4.2.1, 2.4.2.15), encoded by klw:DA718_24480 or apv:Apar_0977 or kox:KOX_12425 or cyo:CD187_14930.
- PRPP + Guanine => PPi + H+ + GMP in the cytosol. Diphosphate 5-Phospho-Alpha-D-Ribosyltransferase (EC 2.4.2.22, 2.4.2.7, 2.4.2.8), encoded by syf:Synpcc7942_2454 or kva:Kvar_4249 or kox:KOX_13025 or ebf:D782_3608.
- H2O + H+ + Guanine => NH3 + XAN in the cytosol. Guanine Deaminase (EC 3.5.4.3), encoded by koc:AB185_25380 or tsg:HLK68_07380.
- H2O + NAD + XAN <=> NADH + H+ + Urate in the cytosol. Xanthine Dehydrogenase (EC 1.1.1.204, 1.17.1.4), encoded by bsu:BSU32510.
- Urate + NADH + O2 + H+ => 5-Hydroxyisourate + H2O + NAD in the cytosol. Urate,Nadh:Oxygen Oxidoreductase (5-Hydroxyisourate Forming) (EC 1.14.13.113), encoded by kgy:EHF36_08190 or kox:KOX_16735.
- H2O + 5-Hydroxyisourate <=> H+ + 5-Hydroxy-2-oxo-4-ureido-2,5-dihydro-1H-imidazole-5-carboxylate in the cytosol. Hydroxyisourate Hydrolase (EC 3.5.2.17), encoded by kox:KOX_23355 or koc:AB185_25390.
- 5-Hydroxy-2-oxo-4-ureido-2,5-dihydro-1H-imidazole-5-carboxylate + H+ => Allantoin + CO2 in the cytosol. Allantoin Synthetase (EC 4.1.1.-), encoded by kox:KOX_16745.
- Allantoin <=> (R)-Allantoin in the cytosol. (S)(+)-Allantoin racemase (EC 5.1.99.3), encoded by kox:KOX_16770.
- H2O + NAD + HYXN <=> NADH + H+ + XAN in the cytosol. Hypoxanthine:Nad+ Oxidoreductase (EC 1.17.1.4), encoded by bsu:BSU32510.
- H2O + Inosine <=> HYXN + beta-D-Ribofuranose in the cytosol. Inosinase (EC 3.2.2.1, 3.2.2.2), encoded by ppe:PEPE_0161 or maru:FIU81_09755.
- HYXN + deoxyribose-1-phosphate => Deoxyinosine + Phosphate in the cytosol. Deoxyinosine:orthophosphate ribosyltransferase (EC 2.4.2.1, 2.4.2.4), encoded by klw:DA718_24480 or apv:Apar_0977 or cyo:CD187_14930.
- PRPP + HYXN => PPi + H+ + IMP in the cytosol. Hypoxanthine Phosphoribosyltransferase (EC 2.4.2.8), encoded by kva:Kvar_4249.
- H2O + Adenosine <=> Adenine + beta-D-Ribofuranose in the cytosol. N-Ribosyladenine Ribohydrolase (EC 3.2.2.1, 3.2.2.7), encoded by ppe:PEPE_0161 or maru:FIU81_09755.
- PRPP + Adenine => PPi + AMP + H+ in the cytosol. ADENPRIBOSYLTRAN-RXN (EC 2.4.2.7, 2.4.2.8), encoded by syf:Synpcc7942_2454 or kva:Kvar_4249 or kox:KOX_13025.
- H2O + AMP <=> alpha-D-Ribose 5-phosphate + Adenine in the cytosol. Amp Phosphoribohydrolase (EC 3.2.2.4), encoded by kox:KOX_01220 or kox:KOX_24315.
- H2O + ATP + L-Glutamine + XMP => PPi + AMP + L-Glutamate + 3 H+ + GMP in the cytosol. GMP synthase (EC 6.3.5.2), encoded by kox:KOX_20300 or chv:CHELV3228_0390 or kox:KOX_27215 or kox:KOX_26875.
- dAMP + H2O => Phosphate + Deoxyadenosine in the cytosol. 2'-Deoxyadenosine 5'-monophosphate phosphohydrolase (EC 3.1.3.5), encoded by kox:KOX_10270 or eae:EAE_24445 or kox:KOX_01045 or csh:Closa_3590 or bih:BIP78_1623 or kox:KOX_04655 or koe:A225_0636 or kox:KOX_13075 or klw:DA718_28800.
- ADP + 2 H+ + Carbamoylphosphate => ATP + CO2 + NH3 in the cytosol. ATP:carbamate phosphotransferase (EC 2.7.2.2), encoded by carc:NY10_818 or kox:KOX_23275 or koc:AB185_29030.
- ATP + IDP <=> ADP + ITP in the cytosol. ATP:IDP phosphotransferase (EC 2.7.4.6), encoded by koe:A225_4373.
- H2O + ITP => PPi + 2 H+ + IMP in the cytosol. Inosine 5'-triphosphate pyrophosphohydrolase (EC 3.6.1.-, 3.6.1.19, 3.6.1.8), encoded by kox:KOX_02715 or cst:CLOST_0588 or kox:KOX_01150.
- =>. ATP:ADP phosphatransferase, encoded by koe:A225_4373. Closed in the default model.
- ATP + GDP <=> ADP + GTP in the cytosol. Gdp Phosphotransferase (EC 2.7.4.6), encoded by koe:A225_4373.
- dIDP + ATP <=> dITP + ADP in the cytosol. Atp:Didp Phosphotransferase (EC 2.7.4.6), encoded by koe:A225_4373.
- H2O + dITP => dIMP + PPi + 2 H+ in the cytosol. 2'-Deoxyinosine-5'-triphosphate pyrophosphohydrolase (EC 3.6.1.-, 3.6.1.19), encoded by kox:KOX_02715 or cst:CLOST_0588.
- ATP + GTP <=> AMP + 2 H+ + Guanosine 5'-triphosphate,3'-diphosphate in the cytosol. Gtp Diphosphokinase (EC 2.7.6.5), encoded by kox:KOX_01155 or koe:A225_5672.
- Guanosine 5'-triphosphate,3'-diphosphate + H2O => Guanosine 3',5'-bis(diphosphate) + Phosphate + H+ in the cytosol. Guanosine-5'-Triphosphate,3'-Diphosphate Pyrophosphatase (EC 3.6.1.11, 3.6.1.40), encoded by cthi:THC_1650 or tid:Thein_0147 or koe:A225_0150 or kox:KOX_27190.
- H2O + Guanosine 3',5'-bis(diphosphate) => PPi + GDP in the cytosol. Guanosine-3',5'-bis(diphosphate) 3'-pyrophosphohydrolase (EC 3.1.7.2), encoded by koe:A225_5672.
- 5-Amino-4-imidazolecarboxyamide + PRPP => AICAR + PPi + H+ in the cytosol. 1-(5'-Phosphoribosyl)-5-Amino-4-Imidazolecarboxamide:Pyrophosphate Phosphoribosyltransferase (EC 2.4.2.7), encoded by syf:Synpcc7942_2454 or kox:KOX_13025.
- XTP + H2O => PPi + 2 H+ + XMP in the cytosol. XTP pyrophosphohydrolase (EC 3.6.1.-, 3.6.1.19, 3.6.1.66), encoded by kox:KOX_02715 or cst:CLOST_0588.
- H2O + GTP => PPi + 2 H+ + GMP in the cytosol. GTP diphosphohydrolase (diphosphate-forming) (EC 3.6.1.19, 3.6.1.8), encoded by kox:KOX_02715 or cst:CLOST_0588 or kox:KOX_01150.
- APS + PPi => ATP + Sulfate in the cytosol. Sulfate Adenylyltransferase (EC 2.7.7.4), encoded by mee:DA075_27050 or fpla:A4U99_03100 or rpe:RPE_1761 or rop:ROP_09870 or alus:STSP2_00020 or actp:B6G06_02445 or ksc:CD178_02331 or gtl:EP073_05225 or sno:Snov_3279 or kox:KOX_01085 or kox:KOX_01080 or maqu:Maq22A_c18930.
- ATP + APS <=> ADP + 3-phosphoadenylylsulfate + H+ in the cytosol. Adenylylsulfate Kinase (EC 2.7.1.25), encoded by fpla:A4U99_03100 or rpe:RPE_1761 or rop:ROP_09870 or alus:STSP2_00020 or ksc:CD178_02331 or gtl:EP073_05225 or sno:Snov_3279 or kox:KOX_01075.
- 2',3'-Cyclic GMP + H2O <=> Gp + H+ in the cytosol. 2',3'-Cyclic GMP 3'-nucleotidohydrolase (EC 3.1.4.16), encoded by kll:BJF97_03440.
- H2O + Gp => Phosphate + Guanosine in the cytosol. 3'-nucleotidase (GMP) (EC 3.1.3.6), encoded by kll:BJF97_03440.
- 2',3'-Cyclic AMP + H2O <=> 3'-AMP + H+ in the cytosol. 2',3'-Cyclic AMP 3'-nucleotidohydrolase (EC 3.1.4.16), encoded by kll:BJF97_03440.
- H2O + 3'-AMP => Phosphate + Adenosine in the cytosol. 3'-Adenosine monophosphate phosphohydrolase (EC 3.1.3.6), encoded by kll:BJF97_03440.
- H2O + L-Glutamine + PRPP => 5-Phosphoribosylamine + PPi + L-Glutamate + H+ in the cytosol. Glutamine Ribosylpyrophosphate 5-Phosphate Amidotransferase (EC 2.4.2.14), encoded by kox:KOX_26550.
- ATP + Glycine + 5-Phosphoribosylamine => ADP + Phosphate + H+ + GAR in the cytosol. Phosphoribosylglycinamide Synthetase (EC 6.3.4.13), encoded by kox:KOX_08020.
- 5'-Phosphoribosyl-4-carboxy-5-aminoimidazole + ATP + L-Aspartate => ADP + Phosphate + 2 H+ + SAICAR in the cytosol. Phosphoribosylaminoimidazole-Succinocarboxamide Synthetase (EC 6.3.2.6), encoded by kox:KOX_27090.
- Oxamate + Carbamoylphosphate <=> Oxalurate + Phosphate in the cytosol. Carbamoyl-phosphate:oxamate carbamoyltransferase (EC 2.1.3.5), encoded by kox:KOX_16785.
- NADP + Ureidoglycolate <=> NADPH + H+ + Oxalurate in the cytosol. (S)-Ureidoglycolate:NADP+ oxidoreductase (EC 1.1.1.154), encoded by koc:AB185_29050.
- NAD + Ureidoglycolate <=> Oxalurate + NADH + H+ in the cytosol. (S)-Ureidoglycolate:NAD+ oxidoreductase (EC 1.1.1.154, 1.1.1.350), encoded by koc:AB185_29050.
- ATP + APS => Sulfate + H+ + AppppA in the cytosol. APS:ATP adenylyltransferase (EC 2.7.7.53), encoded by tgy:X802_03420 or sku:Sulku_0944.
- AppppA + H2O <=> 2 ADP in the cytosol. Bis(5'-Nucleosyl)-Tetraphosphatase (Symmetrical) (EC 3.6.1.41), encoded by ppsl:BJP27_16145 or kox:KOX_10685.
- H2O + AppppA <=> ATP + AMP + H+ in the cytosol. P1,P4-Bis(5'-Adenosyl)-Tetraphosphate Adenylohydrolase (EC 3.6.1.17, 3.6.1.61), encoded by mhd:Marky_0630.
- ATP + ADP => Phosphate + H+ + AppppA in the cytosol. ADP:ATP adenylyltransferase (EC 2.7.7.53), encoded by tgy:X802_03420 or sku:Sulku_0944.
- (S)-(+)-allantoin + H2O => H+ + Allantoate in the cytosol. Allantoinase (EC 3.5.2.5), encoded by kom:HR38_15295 or koc:AB185_29075.
- Allantoate + H2O + 2 H+ <=> Ureidoglycine + CO2 + NH3 in the cytosol. Allantoate deiminase (EC 3.5.3.9), encoded by kom:HR38_15350 or koc:AB185_29055.
- H2O + Ureidoglycine => NH3 + Ureidoglycolate in the cytosol. Ureidoglycine Aminohydrolase (EC 3.5.3.-, 3.5.3.26), encoded by koc:AB185_29060.
- Ureidoglycolate <=> Urea + Glyoxalate in the cytosol. Ureidoglycolase (EC 4.3.2.3), encoded by koc:AB185_29110.
- 5'-Phosphoribosyl-4-carboxy-5-aminoimidazole => 5-phosphoribosyl-5-carboxyaminoimidazole + H+ in the cytosol. 5-carboxyamino-1-(5-phospho-D-ribosyl)imidazole carboxymutase (EC 5.4.99.18), encoded by koc:AB185_29020.
- H2O + ATP => PPi + AMP + 2 H+ in the cytosol. ATP Pyrophosphatase (EC 3.6.1.8), encoded by kox:KOX_01150.
- ATP + AMP + H+ <=> 2 ADP in the cytosol. Adenylokinase (EC 2.7.4.3), encoded by klw:DA718_21825.